Pathway: Inositol phosphate metabolism - Yersinia pestis Harbin 35 (biovar Medievalis)
KEGG pathway yph00562
Organism: Yersinia pestis Harbin 35 (biovar Medievalis) (Prokaryotes > Bacteria > Enterobacteria > Yersinia)
Projected from a reference pathway through KEGG orthologs, so not all of it need apply to this organism.
Class: Metabolism > Carbohydrate metabolism

Reactions:
* 1D-myo-Inositol 3-phosphate => myo-Inositol. 1D-myo-Inositol 3-phosphate + H2O <=> myo-Inositol + Orthophosphate (R01187, EC 3.1.3.25). Catalysed by myo-inositol-1(or 4)-monophosphatase: YPC_3095.
* Inositol 1-phosphate => myo-Inositol. Inositol 1-phosphate + H2O <=> myo-Inositol + Orthophosphate (R01185, EC 3.1.3.25). Catalysed by myo-inositol-1(or 4)-monophosphatase: YPC_3095.
* 2,4,6/3,5-Pentahydroxycyclohexanone <=> 3D-3,5/4-Trihydroxycyclohexane-1,2-dione. 2,4,6/3,5-Pentahydroxycyclohexanone <=> 3D-3,5/4-Trihydroxycyclohexane-1,2-dione + H2O (R02782, EC 4.2.1.44). Catalysed by inosose dehydratase: YPC_3291.
* 3D-3,5/4-Trihydroxycyclohexane-1,2-dione => 5-Deoxy-D-glucuronate. 3D-3,5/4-Trihydroxycyclohexane-1,2-dione + H2O <=> 5-Deoxy-D-glucuronate (R08603, EC 3.7.1.22). Catalysed by 3D-(3,5/4)-trihydroxycyclohexane-1,2-dione acylhydrolase (decyclizing): YPC_3299.
* 5-Deoxy-D-glucuronate <=> 2-Deoxy-5-keto-D-gluconic acid (R08503, EC 5.3.1.30). Catalysed by 5-deoxy-glucuronate isomerase: YPC_3290.
* 2-Deoxy-5-keto-D-gluconic acid => 2-Deoxy-5-keto-D-gluconic acid 6-phosphate. 2-Deoxy-5-keto-D-gluconic acid + ATP <=> 2-Deoxy-5-keto-D-gluconic acid 6-phosphate + ADP (R05661, EC 2.7.1.92). Catalysed by 5-dehydro-2-deoxygluconokinase: YPC_3292.
* 3-Oxopropanoate => Acetyl-CoA. 3-Oxopropanoate + CoA + NAD+ <=> Acetyl-CoA + CO2 + NADH + H+ (R00705, EC 1.2.1.18, 1.2.1.27). Catalysed by malonate-semialdehyde dehydrogenase (acetylating) / methylmalonate-semialdehyde dehydrogenase: YPC_3300.
* 3-Oxopropanoate => Acetyl-CoA. 3-Oxopropanoate + CoA + NADP+ <=> Acetyl-CoA + CO2 + NADPH + H+ (R00706, EC 1.2.1.18). Catalysed by malonate-semialdehyde dehydrogenase (acetylating) / methylmalonate-semialdehyde dehydrogenase: YPC_3300.
* Glycerone phosphate => D-Glyceraldehyde 3-phosphate. D-Glyceraldehyde 3-phosphate <=> Glycerone phosphate (R01015, EC 5.3.1.1). Catalysed by triosephosphate isomerase (TIM): tpiA (YPC_0247).
* myo-Inositol 4-phosphate => myo-Inositol. myo-Inositol 4-phosphate + H2O <=> myo-Inositol + Orthophosphate (R01186, EC 3.1.3.25). Catalysed by myo-inositol-1(or 4)-monophosphatase: YPC_3095.
* Phytic acid => Inositol 1,2,3,5,6-pentakisphosphate. Phytic acid + H2O <=> Inositol 1,2,3,5,6-pentakisphosphate + Orthophosphate (R03372, EC 3.1.3.26). Catalysed by 4-phytase / acid phosphatase: YPC_1753.
